# Sulfur relay system - Acinetobacter baumannii ACICU
KEGG pathway abc04122
Organism: Acinetobacter baumannii ACICU (Prokaryotes > Bacteria > other Gammaproteobacteria > Acinetobacter)
Genes are placed on KEGG's reference pathway by orthology. The organism may not use every step.
Class: Genetic Information Processing > Folding, sorting and degradation

[Interactions and regulation (reference wiring, genes placed by orthology)]
- ACICU_01659 [iscS] activates ACICU_03579 [TST].
- ACICU_01659 [iscS] activates ACICU_00387 [tusA]/ACICU_02463 [tusA].
- ACICU_00387 [tusA]/ACICU_02463 [tusA] activates ACICU_02114 [tusD].
- ACICU_02114 [tusD] activates ACICU_02117 [tusE].
- ACICU_02117 [tusE] activates ACICU_02645 [mnmA] by binding.
- ACICU_01659 [iscS] activates ACICU_02345 [moeB].

[Genes]
- ACICU_01659: Cysteine sulfinate desulfinase/cysteine desulfurase [K04487; EC 2.8.1.7]
- ACICU_03579: Rhodanese-related sulfurtransferase [K01011; EC 2.8.1.1, 2.8.1.2]
- ACICU_00387: predicted redox protein, regulator of disulfide bond formation [K04085; EC 2.8.1.-]
- ACICU_02463: hypothetical protein [K04085; EC 2.8.1.-]
- ACICU_02114: uncharacterized conserved protein involved in intracellular sulfur reduction [K07235; EC 2.8.1.-]
- ACICU_02117: Dissimilatory sulfite reductase (desulfoviridin), gamma subunit [K11179; EC 2.8.1.-]
- ACICU_02645: predicted tRNA(5-methylaminomethyl-2-thiouridylate) methyltransferase [K00566; EC 2.8.1.13]
- ACICU_02123: Molybdopterin converting factor, large subunit [K03635; EC 2.8.1.12]
- ACICU_02125: Molybdenum cofactor biosynthesis enzyme [K03639; EC 4.1.99.22]
- ACICU_02345: Dinucleotide-utilizing enzyme [K21029; EC 2.7.7.80]
- ACICU_02466: ThiF/ThiS complex component [K03154]
